Pathway: Biosynthesis of cofactors - Actinoalloteichus sp. AHMU CJ021
KEGG pathway acta01240
Organism: Actinoalloteichus sp. AHMU CJ021 (Prokaryotes > Bacteria > Actinomycetota > Actinoalloteichus)
Genes are placed on KEGG's reference pathway by orthology. The organism may not use every step.
Only part of this genome's gene assignments is listed here.
Class: Pathway map

[Pantothenate biosynthesis, valine/L-aspartate => pantothenate (module M00119, complete in this genome)]
1) L-Valine <=> 3-Methyl-2-oxobutanoic acid. L-Valine + 2-Oxoglutarate <=> 3-Methyl-2-oxobutanoic acid + L-Glutamate (R01214, EC 2.6.1.42). Catalysed by branched-chain amino acid aminotransferase: C1701_05645, C1701_15540, C1701_26625.
2) 3-Methyl-2-oxobutanoic acid => 2-Dehydropantoate. 5,10-Methylenetetrahydrofolate + 3-Methyl-2-oxobutanoic acid + H2O <=> Tetrahydrofolate + 2-Dehydropantoate (R01226, EC 2.1.2.11). Catalysed by 3-methyl-2-oxobutanoate hydroxymethyltransferase: panB (C1701_05790).
3) 2-Dehydropantoate => (R)-Pantoate. Reaction R02472.
4) New starting compound: L-Aspartate => beta-Alanine. L-Aspartate <=> beta-Alanine + CO2 (R00489, EC 4.1.1.11). Catalysed by aspartate 1-decarboxylase: C1701_09425, C1701_17210.
5) (R)-Pantoate + beta-Alanine => Pantothenate. ATP + (R)-Pantoate + beta-Alanine <=> AMP + Diphosphate + Pantothenate (R02473, EC 6.3.2.1). Catalysed by pantoate--beta-alanine ligase: C1701_09430.

[Coenzyme A biosynthesis, pantothenate => CoA (module M00120, complete in this genome)]
1) Pantothenate => D-4'-Phosphopantothenate. Reaction R03018.
2) D-4'-Phosphopantothenate => (R)-4'-Phosphopantothenoyl-L-cysteine. CTP + D-4'-Phosphopantothenate + L-Cysteine <=> CMP + Diphosphate + (R)-4'-Phosphopantothenoyl-L-cysteine (R04231, EC 6.3.2.5). Catalysed by phosphopantothenoylcysteine decarboxylase / phosphopantothenate---cysteine ligase: coaBC (C1701_03255).
3) (R)-4'-Phosphopantothenoyl-L-cysteine => Pantetheine 4'-phosphate. (R)-4'-Phosphopantothenoyl-L-cysteine <=> Pantetheine 4'-phosphate + CO2 (R03269, EC 4.1.1.36). Catalysed by phosphopantothenoylcysteine decarboxylase / phosphopantothenate---cysteine ligase: coaBC.
4) Pantetheine 4'-phosphate => Dephospho-CoA. ATP + Pantetheine 4'-phosphate <=> Diphosphate + Dephospho-CoA (R03035, EC 2.7.7.3). Catalysed by pantetheine-phosphate adenylyltransferase: C1701_06255.
5) Dephospho-CoA => CoA. Reaction R00130.

[Biotin biosynthesis, pimeloyl-ACP/CoA => biotin (module M00123, complete in this genome)]
1) Pimeloyl-[acyl-carrier protein] => 8-Amino-7-oxononanoate. Pimeloyl-[acyl-carrier protein] + L-Alanine <=> 8-Amino-7-oxononanoate + Acyl-carrier protein + CO2 (R10124, EC 2.3.1.47). Catalysed by 8-amino-7-oxononanoate synthase: C1701_19600.
2) New starting compound: Pimeloyl-CoA => 8-Amino-7-oxononanoate. Pimeloyl-CoA + L-Alanine <=> 8-Amino-7-oxononanoate + CoA + CO2 (R03210, EC 2.3.1.47). Catalysed by 8-amino-7-oxononanoate synthase: C1701_19600.
3) 8-Amino-7-oxononanoate => 7,8-Diaminononanoate. S-Adenosyl-L-methionine + 8-Amino-7-oxononanoate <=> S-Adenosyl-4-methylthio-2-oxobutanoate + 7,8-Diaminononanoate (R03231, EC 2.6.1.62). Catalysed by adenosylmethionine---8-amino-7-oxononanoate aminotransferase: C1701_20185.
4) 7,8-Diaminononanoate => Dethiobiotin. Reaction R03182.
5) Dethiobiotin => Biotin. Reaction R01078.

[Adenine ribonucleotide biosynthesis, IMP => ADP,ATP (module M00049, complete in this genome)]
1) IMP => N6-(1,2-Dicarboxyethyl)-AMP. GTP + IMP + L-Aspartate <=> GDP + Orthophosphate + N6-(1,2-Dicarboxyethyl)-AMP (R01135, EC 6.3.4.4). Catalysed by adenylosuccinate synthase: C1701_11960.
2) N6-(1,2-Dicarboxyethyl)-AMP => AMP. N6-(1,2-Dicarboxyethyl)-AMP <=> Fumarate + AMP (R01083, EC 4.3.2.2). Catalysed by adenylosuccinate lyase: C1701_12000.
3) AMP => ADP. Reaction R00127 or R00333.
4) ADP => ATP. Reaction R00331.

[Lipoic acid biosynthesis, plants and bacteria, octanoyl-ACP => dihydrolipoyl-E2/H (module M00881, complete in this genome)]
1) Octanoyl-[acp] => [Lipoyl-carrier protein E2]-N6-octanoyl-L-lysine. Reaction R12427.
2) [Lipoyl-carrier protein E2]-N6-octanoyl-L-lysine => Enzyme N6-(dihydrolipoyl)lysine. [Lipoyl-carrier protein E2]-N6-octanoyl-L-lysine + [Fe-S] cluster scaffold protein carrying a [4Fe-4S]2+ cluster + 2 S-Adenosyl-L-methionine + 2 Reduced [2Fe-2S] ferredoxin + 8 H+ <=> Enzyme N6-(dihydrolipoyl)lysine + [Fe-S] cluster scaffold protein + 2 Hydrogen sulfide + 4 Fe2+ + 2 L-Methionine + 2 5'-Deoxyadenosine + 2 Oxidized [2Fe-2S] ferredoxin (R12423, EC 2.8.1.8). Catalysed by lipoyl synthase: lipA (C1701_05705).
3) From the substrate of step 1: Octanoyl-[acp] => [Glycine cleavage system H]-N6-octanoyl-L-lysine. Reaction R12428.
4) [Glycine cleavage system H]-N6-octanoyl-L-lysine => Dihydrolipoylprotein. [Glycine cleavage system H]-N6-octanoyl-L-lysine + [Fe-S] cluster scaffold protein carrying a [4Fe-4S]2+ cluster + 2 S-Adenosyl-L-methionine + 2 Reduced [2Fe-2S] ferredoxin + 8 H+ <=> Dihydrolipoylprotein + [Fe-S] cluster scaffold protein + 2 Hydrogen sulfide + 4 Fe2+ + 2 L-Methionine + 2 5'-Deoxyadenosine + 2 Oxidized [2Fe-2S] ferredoxin (R12424, EC 2.8.1.8). Catalysed by lipoyl synthase: lipA.

[Pimeloyl-ACP biosynthesis, BioC-BioH pathway, malonyl-ACP => pimeloyl-ACP (module M00572, partly present)]
1) Malonyl-[acyl-carrier protein] => Malonyl-[acp] methyl ester. Reaction R09543.
2) Malonyl-[acp] methyl ester => 3-Ketoglutaryl-[acp] methyl ester. Malonyl-[acp] methyl ester + Malonyl-[acyl-carrier protein] <=> 3-Ketoglutaryl-[acp] methyl ester + CO2 + Acyl-carrier protein (R10115, EC 2.3.1.179). Catalysed by 3-oxoacyl-[acyl-carrier-protein] synthase II: C1701_01515, C1701_06050.
3) 3-Ketoglutaryl-[acp] methyl ester => 3-Hydroxyglutaryl-[acp] methyl ester. 3-Ketoglutaryl-[acp] methyl ester + NADPH + H+ <=> 3-Hydroxyglutaryl-[acp] methyl ester + NADP+ (R10116, EC 1.1.1.100). Catalysed by 3-oxoacyl-[acyl-carrier protein] reductase: C1701_00160, C1701_01395, C1701_01535, C1701_05310, C1701_10185, C1701_20765, C1701_24525.
4) 3-Hydroxyglutaryl-[acp] methyl ester => Enoylglutaryl-[acp] methyl ester. 3-Hydroxyglutaryl-[acp] methyl ester <=> Enoylglutaryl-[acp] methyl ester + H2O (R10117, EC 4.2.1.59). Catalysed by 3-hydroxyacyl-[acyl-carrier-protein] dehydratase: C1701_01525.
5) Enoylglutaryl-[acp] methyl ester => Glutaryl-[acp] methyl ester. Reaction R10118.
6) Glutaryl-[acp] methyl ester => 3-Ketopimeloyl-[acp] methyl ester. Glutaryl-[acp] methyl ester + Malonyl-[acyl-carrier protein] <=> 3-Ketopimeloyl-[acp] methyl ester + CO2 + Acyl-carrier protein (R10119, EC 2.3.1.179). Catalysed by 3-oxoacyl-[acyl-carrier-protein] synthase II: C1701_01515, C1701_06050.
7) 3-Ketopimeloyl-[acp] methyl ester => 3-Hydroxypimeloyl-[acp] methyl ester. 3-Ketopimeloyl-[acp] methyl ester + NADPH + H+ <=> 3-Hydroxypimeloyl-[acp] methyl ester + NADP+ (R10120, EC 1.1.1.100). Catalysed by 3-oxoacyl-[acyl-carrier protein] reductase: C1701_00160, C1701_01395, C1701_01535, C1701_05310, C1701_10185, C1701_20765, C1701_24525.
8) 3-Hydroxypimeloyl-[acp] methyl ester => Enoylpimeloyl-[acp] methyl ester. 3-Hydroxypimeloyl-[acp] methyl ester <=> Enoylpimeloyl-[acp] methyl ester + H2O (R10121, EC 4.2.1.59). Catalysed by 3-hydroxyacyl-[acyl-carrier-protein] dehydratase: C1701_01525.
9) Enoylpimeloyl-[acp] methyl ester => Pimeloyl-[acyl-carrier protein] methyl ester. Reaction R10122.
10) Pimeloyl-[acyl-carrier protein] methyl ester => Pimeloyl-[acyl-carrier protein]. Reaction R09725.

[Siroheme biosynthesis, glutamyl-tRNA => siroheme (module M00846, partly present)]
1) L-Glutamyl-tRNA(Glu) => (S)-4-Amino-5-oxopentanoate. Reaction R04109.
2) (S)-4-Amino-5-oxopentanoate => 5-Aminolevulinate. 5-Aminolevulinate <=> (S)-4-Amino-5-oxopentanoate (R02272, EC 5.4.3.8). Catalysed by glutamate-1-semialdehyde 2,1-aminomutase: C1701_12495, hemL (C1701_12840).
3) 5-Aminolevulinate => Porphobilinogen. Reaction R00036.
4) Porphobilinogen => Hydroxymethylbilane. Reaction R00084.
5) Hydroxymethylbilane => Uroporphyrinogen III. Hydroxymethylbilane <=> Uroporphyrinogen III + H2O (R03165, EC 4.2.1.75). Catalysed by uroporphyrinogen-III synthase: C1701_18055; uroporphyrinogen III methyltransferase / synthase: C1701_12815.
6) Uroporphyrinogen III => Precorrin 2. 2 S-Adenosyl-L-methionine + Uroporphyrinogen III <=> 2 S-Adenosyl-L-homocysteine + Precorrin 2 (R03194, EC 2.1.1.107). Catalysed by uroporphyrin-III C-methyltransferase / precorrin-2 dehydrogenase / sirohydrochlorin ferrochelatase: cobA (C1701_19620); uroporphyrinogen III methyltransferase / synthase: C1701_12815.
7) Precorrin 2 => Sirohydrochlorin. Precorrin 2 + NAD+ <=> Sirohydrochlorin + NADH + H+ (R03947, EC 1.3.1.76). Catalysed by uroporphyrin-III C-methyltransferase / precorrin-2 dehydrogenase / sirohydrochlorin ferrochelatase: cobA.
8) Sirohydrochlorin => Siroheme. Siroheme + 2 H+ <=> Fe2+ + Sirohydrochlorin (R02864, EC 4.99.1.4). Catalysed by uroporphyrin-III C-methyltransferase / precorrin-2 dehydrogenase / sirohydrochlorin ferrochelatase: cobA.

[Further reactions]
  Cobalt-dihydro-precorrin 6 => Cobalt-precorrin 7. Cobalt-dihydro-precorrin 6 + S-Adenosyl-L-methionine <=> Cobalt-precorrin 7 + S-Adenosyl-L-homocysteine + CO2 (R07774, EC 2.1.1.196). Catalysed by precorrin-6B C5,15-methyltransferase / cobalt-precorrin-6B C5,C15-methyltransferase: cbiE (C1701_19615).
  Cobalt-precorrin 7 => Cobalt-precorrin 8. Cobalt-precorrin 7 + S-Adenosyl-L-methionine <=> Cobalt-precorrin 8 + S-Adenosyl-L-homocysteine (R07775, EC 2.1.1.289). Catalysed by precorrin-6B C5,15-methyltransferase / cobalt-precorrin-6B C5,C15-methyltransferase: cbiE.
  Isochorismate => 2-Succinyl-5-enolpyruvyl-6-hydroxy-3-cyclohexene-1-carboxylate. Isochorismate + 2-Oxoglutarate <=> 2-Succinyl-5-enolpyruvyl-6-hydroxy-3-cyclohexene-1-carboxylate + CO2 (R08165, EC 2.2.1.9). Catalysed by 2-succinyl-5-enolpyruvyl-6-hydroxy-3-cyclohexene-1-carboxylate synthase: menD (C1701_12935).
  2-Succinylbenzoate => 2-Succinylbenzoyl-CoA. ATP + 2-Succinylbenzoate + CoA <=> AMP + Diphosphate + 2-Succinylbenzoyl-CoA (R04030, EC 6.2.1.26). Catalysed by o-succinylbenzoate---CoA ligase: C1701_12925.
  2-Succinylbenzoyl-CoA => 1,4-Dihydroxy-2-naphthoyl-CoA. 2-Succinylbenzoyl-CoA <=> 1,4-Dihydroxy-2-naphthoyl-CoA + H2O (R07263, EC 4.1.3.36). Catalysed by naphthoate synthase: C1701_12930.
  Precorrin 6Y => Precorrin 8X. 2 S-Adenosyl-L-methionine + Precorrin 6Y <=> 2 S-Adenosyl-L-homocysteine + Precorrin 8X + CO2 (R05149, EC 2.1.1.132). Catalysed by precorrin-6B C5,15-methyltransferase / cobalt-precorrin-6B C5,C15-methyltransferase: cbiE.
  L-Glutamate => L-Glutamyl-tRNA(Glu). tRNA(Glu) + L-Glutamate + ATP <=> L-Glutamyl-tRNA(Glu) + Diphosphate + AMP (R05578, EC 6.1.1.17). Catalysed by glutamyl-tRNA synthetase: C1701_06430.
  Protoporphyrinogen IX => Protoporphyrin. Protoporphyrinogen IX + 3 Oxygen <=> Protoporphyrin + 3 Hydrogen peroxide (R03222, EC 1.3.3.4). Catalysed by protoporphyrinogen/coproporphyrinogen III oxidase: hemG (C1701_04725).
  GTP => 2,5-Diamino-6-(5-phospho-D-ribosylamino)pyrimidin-4(3H)-one. GTP + 4 H2O <=> Formate + 2,5-Diamino-6-(5-phospho-D-ribosylamino)pyrimidin-4(3H)-one + 2 Orthophosphate (R00425, EC 3.5.4.25). Catalysed by 3,4-dihydroxy 2-butanone 4-phosphate synthase / GTP cyclohydrolase II: C1701_03200.
  2,5-Diamino-6-(5-phospho-D-ribosylamino)pyrimidin-4(3H)-one => 5-Amino-6-(5'-phosphoribosylamino)uracil. 2,5-Diamino-6-(5-phospho-D-ribosylamino)pyrimidin-4(3H)-one + H2O <=> 5-Amino-6-(5'-phosphoribosylamino)uracil + Ammonia (R03459, EC 3.5.4.26). Catalysed by diaminohydroxyphosphoribosylaminopyrimidine deaminase / 5-amino-6-(5-phosphoribosylamino)uracil reductase: C1701_13875.
  5-Amino-6-(5'-phosphoribosylamino)uracil => 5-Amino-6-(5'-phospho-D-ribitylamino)uracil. 5-Amino-6-(5'-phospho-D-ribitylamino)uracil + NADP+ <=> 5-Amino-6-(5'-phosphoribosylamino)uracil + NADPH + H+ (R03458, EC 1.1.1.193). Catalysed by diaminohydroxyphosphoribosylaminopyrimidine deaminase / 5-amino-6-(5-phosphoribosylamino)uracil reductase: C1701_13875.
  D-Ribulose 5-phosphate => L-3,4-Dihydroxybutan-2-one 4-phosphate. D-Ribulose 5-phosphate <=> L-3,4-Dihydroxybutan-2-one 4-phosphate + Formate (R07281, EC 4.1.99.12). Catalysed by 3,4-dihydroxy 2-butanone 4-phosphate synthase / GTP cyclohydrolase II: C1701_03200.
  Riboflavin => FMN. ATP + Riboflavin <=> ADP + FMN (R00549, EC 2.7.1.26). Catalysed by riboflavin kinase / FMN adenylyltransferase: C1701_19800.
  FMN => FAD. ATP + FMN <=> Diphosphate + FAD (R00161, EC 2.7.7.2). Catalysed by riboflavin kinase / FMN adenylyltransferase: C1701_19800.
  L-Tyrosine => Iminoglycine. L-Tyrosine + S-Adenosyl-L-methionine + Reduced acceptor <=> Iminoglycine + 4-Cresol + 5'-Deoxyadenosine + L-Methionine + Acceptor (R10246, EC 4.1.99.19). Catalysed by 2-iminoacetate synthase: nocL (C1701_00465).
  1-Deoxy-D-xylulose 5-phosphate + Iminoglycine + Thiocarboxy-[sulfur-carrier protein] => 2-[(2R,5Z)-2-Carboxy-4-methylthiazol-5(2H)-ylidene]ethyl phosphate. 1-Deoxy-D-xylulose 5-phosphate + Iminoglycine + Thiocarboxy-[sulfur-carrier protein] <=> 2-[(2R,5Z)-2-Carboxy-4-methylthiazol-5(2H)-ylidene]ethyl phosphate + Sulfur-carrier protein + 2 H2O (R10247, EC 2.8.1.10). Catalysed by thiazole synthase: thiG (C1701_09100).
  4-Amino-2-methyl-5-(phosphooxymethyl)pyrimidine => 4-Amino-5-hydroxymethyl-2-methylpyrimidine diphosphate. ATP + 4-Amino-2-methyl-5-(phosphooxymethyl)pyrimidine <=> ADP + 4-Amino-5-hydroxymethyl-2-methylpyrimidine diphosphate (R04509, EC 2.7.4.7). Catalysed by hydroxymethylpyrimidine/phosphomethylpyrimidine kinase: thiD (C1701_09110).
  Dimethylbenzimidazole => N1-(5-Phospho-alpha-D-ribosyl)-5,6-dimethylbenzimidazole. Nicotinate D-ribonucleotide + Dimethylbenzimidazole <=> Nicotinate + N1-(5-Phospho-alpha-D-ribosyl)-5,6-dimethylbenzimidazole + H+ (R04148, EC 2.4.2.21). Catalysed by nicotinate-nucleotide--dimethylbenzimidazole phosphoribosyltransferase: cobT (C1701_05640).
  Coproporphyrinogen III => Coproporphyrin III. Coproporphyrinogen III + 3 Oxygen <=> Coproporphyrin III + 3 Hydrogen peroxide (R04178, EC 1.3.3.15). Catalysed by protoporphyrinogen/coproporphyrinogen III oxidase: hemG.
  L-Formylkynurenine => L-Kynurenine. L-Formylkynurenine + H2O <=> Formate + L-Kynurenine (R01959, EC 3.5.1.9). Catalysed by arylformamidase: C1701_23130.
  3-Hydroxy-L-kynurenine => 3-Hydroxyanthranilate. 3-Hydroxy-L-kynurenine + H2O <=> 3-Hydroxyanthranilate + L-Alanine (R02668, EC 3.7.1.3). Catalysed by kynureninase: kynU (C1701_12365).
  Quinolinate => Nicotinate D-ribonucleotide. Nicotinate D-ribonucleotide + Diphosphate + CO2 <=> Quinolinate + 5-Phospho-alpha-D-ribose 1-diphosphate (R03348, EC 2.4.2.19). Catalysed by nicotinate-nucleotide pyrophosphorylase (carboxylating): C1701_20225.
  D-Fructose 6-phosphate => D-Mannose 6-phosphate. D-Mannose 6-phosphate <=> D-Fructose 6-phosphate (R00772, EC 5.3.1.8). Catalysed by mannose-6-phosphate isomerase: manA (C1701_14720).
  7,8-Dihydroneopterin => 6-(Hydroxymethyl)-7,8-dihydropterin. 7,8-Dihydroneopterin <=> Glycolaldehyde + 6-(Hydroxymethyl)-7,8-dihydropterin (R03504, EC 4.1.2.25). Catalysed by 7,8-dihydroneopterin aldolase/epimerase/oxygenase: folB (C1701_09470).
  6-(Hydroxymethyl)-7,8-dihydropterin => Dihydropteroate. 6-(Hydroxymethyl)-7,8-dihydropterin + 4-Aminobenzoate <=> Dihydropteroate + H2O (R03066, EC 2.5.1.15). Catalysed by dihydropteroate synthase: folP (C1701_07525), folP (C1701_09475).
  6-Hydroxymethyl-7,8-dihydropterin diphosphate => Dihydropteroate. 6-Hydroxymethyl-7,8-dihydropterin diphosphate + 4-Aminobenzoate <=> Diphosphate + Dihydropteroate (R03067, EC 2.5.1.15). Catalysed by dihydropteroate synthase: folP.
  Dihydropteroate => Dihydrofolate. ATP + Dihydropteroate + L-Glutamate <=> ADP + Orthophosphate + Dihydrofolate (R02237, EC 6.3.2.12, 6.3.2.17). Catalysed by dihydrofolate synthase / folylpolyglutamate synthase: C1701_18555.
  2-Oxo-3-hydroxy-4-phosphobutanoate <=> O-Phospho-4-hydroxy-L-threonine. O-Phospho-4-hydroxy-L-threonine + 2-Oxoglutarate <=> 2-Oxo-3-hydroxy-4-phosphobutanoate + L-Glutamate (R05085, EC 2.6.1.52). Catalysed by phosphoserine aminotransferase: C1701_08705.
  Pyridoxine phosphate => Pyridoxal phosphate. Pyridoxine phosphate + Oxygen <=> Hydrogen peroxide + Pyridoxal phosphate (R00278, EC 1.4.3.5). Catalysed by pyridoxamine 5'-phosphate oxidase: pdxH (C1701_08700).
  Thiamin monophosphate => Thiamine. Thiamin monophosphate + H2O <=> Thiamine + Orthophosphate (R02135, EC 3.1.3.1). Catalysed by alkaline phosphatase: C1701_00235, C1701_26875.
  L-Glutamine => Carbamoyl phosphate. 2 ATP + L-Glutamine + HCO3- + H2O <=> 2 ADP + Orthophosphate + L-Glutamate + Carbamoyl phosphate (R00575, EC 6.3.5.5). Catalysed by carbamoyl-phosphate synthase large subunit: carB (C1701_03285), carB (C1701_25100); carbamoyl-phosphate synthase small subunit: C1701_03290.
  Carbamoyl phosphate => N-Carbamoyl-L-aspartate. Carbamoyl phosphate + L-Aspartate <=> Orthophosphate + N-Carbamoyl-L-aspartate (R01397, EC 2.1.3.2). Catalysed by aspartate carbamoyltransferase catalytic subunit: C1701_03305.
  Orotidine 5'-phosphate => UMP. Orotidine 5'-phosphate <=> UMP + CO2 (R00965, EC 4.1.1.23). Catalysed by orotidine-5'-phosphate decarboxylase: pyrF (C1701_03280).
  (2S)-2-Phospholactate => (2S)-Lactyl-2-diphospho-5'-guanosine. (2S)-2-Phospholactate + GTP <=> (2S)-Lactyl-2-diphospho-5'-guanosine + Diphosphate (R09397, EC 2.7.7.68). Catalysed by 2-phospho-L-lactate/phosphoenolpyruvate guanylyltransferase: cofC (C1701_06365).
  L-Aspartate => Iminoaspartate. L-Aspartate + Oxygen <=> Iminoaspartate + Hydrogen peroxide (R00481, EC 1.4.3.16). Catalysed by L-aspartate oxidase: C1701_20220.
  GTP => (8S)-3',8-Cyclo-7,8-dihydroguanosine 5'-triphosphate. GTP + S-Adenosyl-L-methionine + Reduced acceptor <=> (8S)-3',8-Cyclo-7,8-dihydroguanosine 5'-triphosphate + 5'-Deoxyadenosine + L-Methionine + Acceptor (R09394, EC 4.1.99.22). Catalysed by GTP 3',8-cyclase: C1701_08845.
  (8S)-3',8-Cyclo-7,8-dihydroguanosine 5'-triphosphate => Precursor Z. (8S)-3',8-Cyclo-7,8-dihydroguanosine 5'-triphosphate + H2O <=> Precursor Z + Diphosphate (R11372, EC 4.6.1.17). Catalysed by cyclic pyranopterin monophosphate synthase: moaC (C1701_08895).
  Adenylated molybdopterin => Molybdoenzyme molybdenum cofactor. Adenylated molybdopterin + Molybdate <=> Molybdoenzyme molybdenum cofactor + AMP + H2O (R09735, EC 2.10.1.1). Catalysed by molybdopterin molybdotransferase: C1701_08455, C1701_09020.
  3-Aminopropanal => beta-Alanine. 3-Aminopropanal + NAD+ + H2O <=> beta-Alanine + NADH + H+ (R00904, EC 1.2.1.3). Catalysed by aldehyde dehydrogenase (NAD+): C1701_01315, C1701_14210.
  Tetrahydrofolate => 5,10-Methylenetetrahydrofolate. 5,10-Methylenetetrahydrofolate + Glycine + H2O <=> Tetrahydrofolate + L-Serine (R00945, EC 2.1.2.1). Catalysed by glycine hydroxymethyltransferase: glyA (C1701_03345), C1701_17630.
  L-Glutamate => gamma-L-Glutamyl-L-cysteine. ATP + L-Glutamate + L-Cysteine <=> ADP + Orthophosphate + gamma-L-Glutamyl-L-cysteine (R00894, EC 6.3.2.2). Catalysed by glutamate---cysteine ligase: C1701_22025.
  7,8-Dihydroneopterin 3'-triphosphate => 7,8-Dihydroneopterin. 7,8-Dihydroneopterin 3'-triphosphate + 3 H2O <=> 7,8-Dihydroneopterin + 3 Orthophosphate (R04620, EC 3.1.3.1). Catalysed by alkaline phosphatase: C1701_00235, C1701_26875.
  Chorismate => 4-Amino-4-deoxychorismate. Chorismate + L-Glutamine <=> 4-Amino-4-deoxychorismate + L-Glutamate (R01716, EC 2.6.1.85). Catalysed by para-aminobenzoate synthetase component II: C1701_10840; para-aminobenzoate synthetase component I: C1701_08235.
  4-Amino-4-deoxychorismate => 4-Aminobenzoate. 4-Amino-4-deoxychorismate <=> 4-Aminobenzoate + Pyruvate (R05553, EC 4.1.3.38). Catalysed by 4-amino-4-deoxychorismate lyase: C1701_12140.
  GTP => 7,8-Dihydroneopterin 3'-triphosphate. GTP + H2O <=> 7,8-Dihydroneopterin 3'-triphosphate + Formate (R00424, EC 3.5.4.16). Catalysed by GTP cyclohydrolase IA: folE (C1701_09480).
  Tetrahydrofolate <=> THF-L-glutamate. ATP + Tetrahydrofolate + L-Glutamate <=> ADP + Orthophosphate + THF-L-glutamate (R00942, EC 6.3.2.17). Catalysed by dihydrofolate synthase / folylpolyglutamate synthase: C1701_18555.
  Thiamine => 5-(2-Hydroxyethyl)-4-methylthiazole + 4-Amino-5-hydroxymethyl-2-methylpyrimidine. Thiamine + H2O <=> 4-Amino-5-hydroxymethyl-2-methylpyrimidine + 5-(2-Hydroxyethyl)-4-methylthiazole + H+ (R02133, EC 3.5.99.2). Catalysed by thiaminase (transcriptional activator TenA): tenA (C1701_23515).
  4-Amino-5-hydroxymethyl-2-methylpyrimidine => 4-Amino-2-methyl-5-(phosphooxymethyl)pyrimidine. ATP + 4-Amino-5-hydroxymethyl-2-methylpyrimidine <=> ADP + 4-Amino-2-methyl-5-(phosphooxymethyl)pyrimidine (R03471, EC 2.7.1.49). Catalysed by hydroxymethylpyrimidine/phosphomethylpyrimidine kinase: thiD.
  Enzyme N6-(dihydrolipoyl)lysine <=> Enzyme N6-(lipoyl)lysine. Enzyme N6-(dihydrolipoyl)lysine + NAD+ <=> Enzyme N6-(lipoyl)lysine + NADH + H+ (R07618, EC 1.8.1.4). Catalysed by dihydrolipoyl dehydrogenase: lpdA (C1701_05675), lpdA (C1701_20445).
  L-Methionine => S-Adenosyl-L-methionine. Orthophosphate + Diphosphate + S-Adenosyl-L-methionine <=> ATP + L-Methionine + H2O (R00177, EC 2.5.1.6). Catalysed by S-adenosylmethionine synthetase: C1701_03250.
  3-(4-Hydroxyphenyl)pyruvate => Homogentisate. 3-(4-Hydroxyphenyl)pyruvate + Oxygen <=> Homogentisate + CO2 (R02521, EC 1.13.11.27). Catalysed by 4-hydroxyphenylpyruvate dioxygenase: hppD (C1701_07865).
  THF-polyglutamate <=> THF-polyglutamate. ATP + THF-polyglutamate(n) + L-Glutamate <=> ADP + Orthophosphate + THF-polyglutamate(n+1) (R04241, EC 6.3.2.17). Catalysed by dihydrofolate synthase / folylpolyglutamate synthase: C1701_18555.

[Other genes on the map]
  folK (C1701_09465): 2-amino-4-hydroxy-6-hydroxymethyldihydropteridine diphosphokinase [K00950; EC 2.7.6.3]

[Modules complete in this genome]
  Adenine ribonucleotide biosynthesis, IMP => ADP,ATP (M00049)
  Pantothenate biosynthesis, valine/L-aspartate => pantothenate (M00119)
  Coenzyme A biosynthesis, pantothenate => CoA (M00120)
  Biotin biosynthesis, pimeloyl-ACP/CoA => biotin (M00123)
  Lipoic acid biosynthesis, plants and bacteria, octanoyl-ACP => dihydrolipoyl-E2/H (M00881)
